Pathway: Metabolic pathways - Flavisolibacter ginsenosidimutans (part 3 of 7)
KEGG pathway fgg01100
Organism: Flavisolibacter ginsenosidimutans (Prokaryotes > Bacteria > Bacteroidota > Flavisolibacter)
Derived from the reference map by orthology, which does not show that the pathway is active here.

C10-C20 isoprenoid biosynthesis, bacteria (module M00364, complete in this genome):
(2) Geranyl diphosphate + Isopentenyl diphosphate <=> trans,trans-Farnesyl diphosphate. Geranyl diphosphate + Isopentenyl diphosphate <=> Diphosphate + trans,trans-Farnesyl diphosphate (R02003, EC 2.5.1.10). Catalysed by geranylgeranyl diphosphate synthase, type II: FSB75_05485.
(3) trans,trans-Farnesyl diphosphate + Isopentenyl diphosphate <=> Geranylgeranyl diphosphate. trans,trans-Farnesyl diphosphate + Isopentenyl diphosphate <=> Diphosphate + Geranylgeranyl diphosphate (R02061, EC 2.5.1.29). Catalysed by geranylgeranyl diphosphate synthase, type II: FSB75_05485.

Proline biosynthesis, glutamate => proline (module M00015, complete in this genome):
(1) L-Glutamate <=> L-Glutamyl 5-phosphate. ATP + L-Glutamate <=> ADP + L-Glutamyl 5-phosphate (R00239, EC 2.7.2.11). Catalysed by glutamate 5-kinase: proB (FSB75_09880).
(2) L-Glutamyl 5-phosphate <=> L-Glutamate 5-semialdehyde. L-Glutamate 5-semialdehyde + Orthophosphate + NADP+ <=> L-Glutamyl 5-phosphate + NADPH + H+ (R03313, EC 1.2.1.41). Catalysed by glutamate-5-semialdehyde dehydrogenase: FSB75_09875.
(3) L-Glutamate 5-semialdehyde <=> (S)-1-Pyrroline-5-carboxylate. L-Glutamate 5-semialdehyde <=> (S)-1-Pyrroline-5-carboxylate + H2O (R03314). Non-enzymatic.
(4) (S)-1-Pyrroline-5-carboxylate <=> L-Proline. Reaction R01251 (proC), as in step 3 of module M00972.

Pyruvate oxidation, pyruvate => acetyl-CoA (module M00307, complete in this genome):
(1) Pyruvate + Thiamin diphosphate => 2-(alpha-Hydroxyethyl)thiamine diphosphate. Pyruvate + Thiamin diphosphate <=> 2-(alpha-Hydroxyethyl)thiamine diphosphate + CO2 (R00014, EC 1.2.4.1, 2.2.1.6). Catalysed by pyruvate dehydrogenase E1 component subunit alpha: pdhA (FSB75_03230); pyruvate dehydrogenase E1 component subunit beta: FSB75_04155; acetolactate synthase I/II/III large subunit: ilvB; acetolactate synthase I/III small subunit: ilvN.
(2) 2-(alpha-Hydroxyethyl)thiamine diphosphate + Enzyme N6-(lipoyl)lysine <=> [Dihydrolipoyllysine-residue acetyltransferase] S-acetyldihydrolipoyllysine + Thiamin diphosphate (R03270, EC 1.2.4.1). Catalysed by pyruvate dehydrogenase E1 component subunit alpha: pdhA; pyruvate dehydrogenase E1 component subunit beta: FSB75_04155.
(3) [Dihydrolipoyllysine-residue acetyltransferase] S-acetyldihydrolipoyllysine => Acetyl-CoA + Enzyme N6-(dihydrolipoyl)lysine. Acetyl-CoA + Enzyme N6-(dihydrolipoyl)lysine <=> CoA + [Dihydrolipoyllysine-residue acetyltransferase] S-acetyldihydrolipoyllysine (R02569, EC 2.3.1.12). Catalysed by pyruvate dehydrogenase E2 component (dihydrolipoyllysine-residue acetyltransferase): FSB75_08130.
Alternative to steps 1-3: Pyruvate <=> Acetyl-CoA. Pyruvate + CoA + NAD+ <=> Acetyl-CoA + CO2 + NADH + H+ (R00209, EC 1.2.1.104). Catalysed by pyruvate dehydrogenase E1 component subunit alpha: pdhA; pyruvate dehydrogenase E1 component subunit beta: FSB75_04155; dihydrolipoyl dehydrogenase: lpdA; pyruvate dehydrogenase E2 component (dihydrolipoyllysine-residue acetyltransferase): FSB75_08130. Alternatively: 2 Reduced ferredoxin + Acetyl-CoA + CO2 + 2 H+ <=> 2 Oxidized ferredoxin + Pyruvate + CoA (R01196, EC 1.2.7.11). Catalysed by 2-oxoglutarate/2-oxoacid ferredoxin oxidoreductase subunit alpha: FSB75_16130; 2-oxoglutarate/2-oxoacid ferredoxin oxidoreductase subunit beta: FSB75_17890.
(4) Enzyme N6-(dihydrolipoyl)lysine <=> Enzyme N6-(lipoyl)lysine. Reaction R07618 (lpdA), as in step 6 of module M00009.

Phosphatidylethanolamine (PE) biosynthesis, PA => PS => PE (module M00093, complete in this genome):
(1) Phosphatidate <=> CDP-diacylglycerol. CTP + Phosphatidate <=> Diphosphate + CDP-diacylglycerol (R01799, EC 2.7.7.41). Catalysed by phosphatidate cytidylyltransferase: FSB75_17265.
(2) CDP-diacylglycerol <=> Phosphatidylserine. CDP-diacylglycerol + L-Serine <=> CMP + Phosphatidylserine (R01800, EC 2.7.8.8). Catalysed by CDP-diacylglycerol---serine O-phosphatidyltransferase: FSB75_08960.
(3) Phosphatidylserine <=> Phosphatidylethanolamine. Phosphatidylserine <=> Phosphatidylethanolamine + CO2 (R02055, EC 4.1.1.65). Catalysed by phosphatidylserine decarboxylase: FSB75_17750.

GDP-Man biosynthesis, Fru-6P => GDP-Man (module M01000, complete in this genome):
(1) D-Fructose 6-phosphate <=> D-Mannose 6-phosphate. D-Mannose 6-phosphate <=> D-Fructose 6-phosphate (R00772, EC 5.3.1.8). Catalysed by mannose-6-phosphate isomerase: manA (FSB75_07580).
(2) D-Mannose 6-phosphate <=> D-Mannose 1-phosphate (R01818, EC 5.4.2.8). Catalysed by phosphomannomutase: glmM (FSB75_05415).
(3) D-Mannose 1-phosphate <=> GDP-mannose. GTP + D-Mannose 1-phosphate <=> Diphosphate + GDP-mannose (R00885, EC 2.7.7.13). Catalysed by mannose-1-phosphate guanylyltransferase: FSB75_14300.

Cysteine biosynthesis, serine => cysteine (module M00021, complete in this genome):
(1) L-Serine <=> O-Acetyl-L-serine. L-Serine + Acetyl-CoA <=> O-Acetyl-L-serine + CoA (R00586, EC 2.3.1.30). Catalysed by serine O-acetyltransferase: FSB75_08315, FSB75_11425.
(2) O-Acetyl-L-serine + Hydrogen sulfide <=> L-Cysteine. O-Acetyl-L-serine + Hydrogen sulfide <=> L-Cysteine + Acetate (R00897, EC 2.5.1.47). Catalysed by cysteine synthase: cysK (FSB75_08310).

Cysteine biosynthesis, homocysteine + serine => cysteine (module M00338, complete in this genome):
(1) L-Serine + L-Homocysteine <=> L-Cystathionine. L-Serine + L-Homocysteine <=> L-Cystathionine + H2O (R01290, EC 4.2.1.22). Catalysed by cystathionine beta-synthase: FSB75_03930.
(2) L-Cystathionine <=> L-Cysteine. L-Cystathionine + H2O <=> L-Cysteine + Ammonia + 2-Oxobutanoate (R01001, EC 4.4.1.1). Catalysed by cystathionine gamma-lyase: FSB75_16920.

GDP-L-Fuc biosynthesis, GDP-Man => GDP-L-Fuc (module M01016, complete in this genome):
(1) GDP-mannose <=> GDP-4-dehydro-6-deoxy-D-mannose. GDP-mannose <=> GDP-4-dehydro-6-deoxy-D-mannose + H2O (R00888, EC 4.2.1.47). Catalysed by GDPmannose 4,6-dehydratase: gmd (FSB75_02675).
(2) GDP-4-dehydro-6-deoxy-D-mannose <=> GDP-L-fucose. GDP-L-fucose + NADP+ <=> GDP-4-dehydro-6-deoxy-D-mannose + NADPH + H+ (R05692, EC 1.1.1.271). Catalysed by GDP-L-fucose synthase: FSB75_02215.

UDP-GlcA/GalA biosynthesis, UDP-Glc => UDP-GlcA => UDP-GalA (module M00999, complete in this genome):
(1) UDP-glucose <=> UDP-glucuronate. UDP-glucose + H2O + 2 NAD+ <=> UDP-glucuronate + 2 NADH + 2 H+ (R00286, EC 1.1.1.22). Catalysed by UDPglucose 6-dehydrogenase: FSB75_06800.
(2) UDP-glucuronate <=> UDP-D-galacturonate (R01385, EC 5.1.3.6). Catalysed by UDP-glucuronate 4-epimerase: FSB75_11375.

UDP-Galf biosynthesis, UDP-Glc => UDP-Galf (module M01004, complete in this genome):
(1) UDP-glucose <=> UDP-alpha-D-galactose (R00291, EC 5.1.3.2). Catalysed by UDP-glucose 4-epimerase: galE (FSB75_18435).
(2) UDP-alpha-D-galactose <=> UDP-alpha-D-galactofuranose (R00505, EC 5.4.99.9). Catalysed by UDP-galactopyranose mutase: glf (FSB75_11370).

Tetrahydrofolate biosynthesis, GTP => THF (module M00126, partly present):
(1) GTP <=> Formamidopyrimidine nucleoside triphosphate. GTP + H2O <=> Formamidopyrimidine nucleoside triphosphate (R00428, EC 3.5.4.16). Catalysed by GTP cyclohydrolase IA: folE (FSB75_00680), folE (FSB75_07930).
(2) Formamidopyrimidine nucleoside triphosphate <=> 2,5-Diaminopyrimidine nucleoside triphosphate. Formamidopyrimidine nucleoside triphosphate + H2O <=> 2,5-Diaminopyrimidine nucleoside triphosphate + Formate (R05046, EC 3.5.4.16). Catalysed by GTP cyclohydrolase IA: folE.
(3) 2,5-Diaminopyrimidine nucleoside triphosphate <=> 2,5-Diamino-6-(5'-triphosphoryl-3',4'-trihydroxy-2'-oxopentyl)-amino-4-oxopyrimidine (R05048, EC 3.5.4.16). Catalysed by GTP cyclohydrolase IA: folE.
(4) 2,5-Diamino-6-(5'-triphosphoryl-3',4'-trihydroxy-2'-oxopentyl)-amino-4-oxopyrimidine <=> 7,8-Dihydroneopterin 3'-triphosphate. 7,8-Dihydroneopterin 3'-triphosphate + H2O <=> 2,5-Diamino-6-(5'-triphosphoryl-3',4'-trihydroxy-2'-oxopentyl)-amino-4-oxopyrimidine (R04639, EC 3.5.4.16). Catalysed by GTP cyclohydrolase IA: folE.
(5) 7,8-Dihydroneopterin 3'-triphosphate <=> Dihydroneopterin phosphate. Reaction R04638. No gene is listed for this step.
(6) Dihydroneopterin phosphate <=> 7,8-Dihydroneopterin. Reaction R04621. No gene is listed for this step.
(7) 7,8-Dihydroneopterin <=> 6-(Hydroxymethyl)-7,8-dihydropterin. 7,8-Dihydroneopterin <=> Glycolaldehyde + 6-(Hydroxymethyl)-7,8-dihydropterin (R03504, EC 4.1.2.25). Catalysed by 7,8-dihydroneopterin aldolase/epimerase/oxygenase: folB (FSB75_05535).
(8) 6-(Hydroxymethyl)-7,8-dihydropterin <=> 6-Hydroxymethyl-7,8-dihydropterin diphosphate. ATP + 6-(Hydroxymethyl)-7,8-dihydropterin <=> AMP + 6-Hydroxymethyl-7,8-dihydropterin diphosphate (R03503, EC 2.7.6.3). Catalysed by 2-amino-4-hydroxy-6-hydroxymethyldihydropteridine diphosphokinase: folK (FSB75_21160).
(9) From the product of step 7: 6-(Hydroxymethyl)-7,8-dihydropterin <=> Dihydropteroate. 6-(Hydroxymethyl)-7,8-dihydropterin + 4-Aminobenzoate <=> Dihydropteroate + H2O (R03066, EC 2.5.1.15). Catalysed by dihydropteroate synthase: folP (FSB75_01860).
(10) From the product of step 8: 6-Hydroxymethyl-7,8-dihydropterin diphosphate <=> Dihydropteroate. 6-Hydroxymethyl-7,8-dihydropterin diphosphate + 4-Aminobenzoate <=> Diphosphate + Dihydropteroate (R03067, EC 2.5.1.15). Catalysed by dihydropteroate synthase: folP.
(11) Dihydropteroate <=> Dihydrofolate. ATP + Dihydropteroate + L-Glutamate <=> ADP + Orthophosphate + Dihydrofolate (R02237, EC 6.3.2.12, 6.3.2.17). Catalysed by dihydrofolate synthase / folylpolyglutamate synthase: FSB75_03980.
(12) Dihydrofolate <=> Tetrahydrofolate. Tetrahydrofolate + NAD+ <=> Dihydrofolate + NADH + H+ (R00936, EC 1.5.1.3). Catalysed by dihydrofolate reductase: FSB75_09925. Alternatively: Tetrahydrofolate + NADP+ <=> Dihydrofolate + NADPH + H+ (R00939, EC 1.5.1.3). Catalysed by dihydrofolate reductase: FSB75_09925.

Reductive citrate cycle (Arnon-Buchanan cycle) (module M00173, partly present):
(1) Acetyl-CoA <=> Pyruvate. Reaction R01196 (FSB75_16130, FSB75_17890), as in the alternative to steps 1-3 of module M00307.
(2) Pyruvate <=> Phosphoenolpyruvate. ATP + Pyruvate + H2O <=> AMP + Phosphoenolpyruvate + Orthophosphate (R00199, EC 2.7.9.2). Catalysed by pyruvate, water dikinase: ppsA (FSB75_00335), ppsA (FSB75_19095).
(3) Phosphoenolpyruvate <=> Oxaloacetate. Orthophosphate + Oxaloacetate <=> H2O + Phosphoenolpyruvate + CO2 (R00345, EC 4.1.1.31). Catalysed by phosphoenolpyruvate carboxylase: FSB75_08370.
(4) Oxaloacetate <=> (S)-Malate. Reaction R00342 (mdh), as in step 10 of module M00009.
(5) (S)-Malate <=> Fumarate. Reaction R01082 (fumC), as in step 9 of module M00009.
(6) Fumarate <=> Succinate. Reaction R02164 (FSB75_01580, FSB75_01585, FSB75_01575), as in step 8 of module M00009.
(7) Succinate <=> Succinyl-CoA. Reaction R00405 (sucD, sucC), as in step 7 of module M00009.
(8) Succinyl-CoA <=> 2-Oxoglutarate. Reaction R01197 (FSB75_16130, FSB75_17890), as in the alternative to steps 4-5 of module M00009.
(9) 2-Oxoglutarate <=> Isocitrate. Reaction R00267 (FSB75_06195, FSB75_18290), as in step 3 of module M00009.
(10) Isocitrate <=> cis-Aconitate. Reaction R01900 (FSB75_04100), as in step 2 of module M00009.
(11) cis-Aconitate <=> Citrate. Reaction R01325 (FSB75_04100), as in step 2 of module M00009.
(12) Citrate <=> (3S)-Citryl-CoA. Reaction R01322. No gene is listed for this step.
(13) (3S)-Citryl-CoA <=> Oxaloacetate + Acetyl-CoA. Reaction R00354. No gene is listed for this step.

KDO2-lipid A biosynthesis, Raetz pathway, LpxL-LpxM type (module M00060, partly present):
(1) UDP-N-acetyl-alpha-D-glucosamine <=> UDP-3-O-(3-hydroxytetradecanoyl)-N-acetylglucosamine. (3R)-3-Hydroxytetradecanoyl-[acyl-carrier protein] + UDP-N-acetyl-alpha-D-glucosamine <=> Acyl-carrier protein + UDP-3-O-(3-hydroxytetradecanoyl)-N-acetylglucosamine (R04567, EC 2.3.1.129). Catalysed by UDP-N-acetylglucosamine acyltransferase: lpxA (FSB75_14840).
(2) UDP-3-O-(3-hydroxytetradecanoyl)-N-acetylglucosamine <=> UDP-3-O-(3-hydroxytetradecanoyl)-D-glucosamine. UDP-3-O-(3-hydroxytetradecanoyl)-N-acetylglucosamine + H2O <=> UDP-3-O-(3-hydroxytetradecanoyl)-D-glucosamine + Acetate (R04587, EC 3.5.1.108). Catalysed by UDP-3-O-[3-hydroxymyristoyl] N-acetylglucosamine deacetylase / 3-hydroxyacyl-[acyl-carrier-protein] dehydratase: FSB75_14845.
(3) UDP-3-O-(3-hydroxytetradecanoyl)-D-glucosamine <=> UDP-2,3-bis(3-hydroxytetradecanoyl)glucosamine. UDP-3-O-(3-hydroxytetradecanoyl)-D-glucosamine + (3R)-3-Hydroxytetradecanoyl-[acyl-carrier protein] <=> UDP-2,3-bis(3-hydroxytetradecanoyl)glucosamine + Acyl-carrier protein (R04550, EC 2.3.1.191). Catalysed by UDP-3-O-[3-hydroxymyristoyl] glucosamine N-acyltransferase: FSB75_16550, lpxD (FSB75_18740).
(4) UDP-2,3-bis(3-hydroxytetradecanoyl)glucosamine <=> Lipid X. UDP-2,3-bis(3-hydroxytetradecanoyl)glucosamine + H2O <=> UMP + Lipid X (R04549, EC 3.6.1.54). Catalysed by UDP-2,3-diacylglucosamine hydrolase: FSB75_13010.
(5) UDP-2,3-bis(3-hydroxytetradecanoyl)glucosamine + Lipid X <=> Lipid A disaccharide. UDP-2,3-bis(3-hydroxytetradecanoyl)glucosamine + Lipid X <=> UDP + Lipid A disaccharide (R04606, EC 2.4.1.182). Catalysed by lipid-A-disaccharide synthase: FSB75_11320.
(6) Lipid A disaccharide <=> 2,3,2'3'-Tetrakis(3-hydroxytetradecanoyl)-D-glucosaminyl-1,6-beta-D-glucosamine 1,4'-bisphosphate. ATP + Lipid A disaccharide <=> ADP + 2,3,2'3'-Tetrakis(3-hydroxytetradecanoyl)-D-glucosaminyl-1,6-beta-D-glucosamine 1,4'-bisphosphate (R04657, EC 2.7.1.130). Catalysed by tetraacyldisaccharide 4'-kinase: lpxK (FSB75_05495).
(7) 2,3,2'3'-Tetrakis(3-hydroxytetradecanoyl)-D-glucosaminyl-1,6-beta-D-glucosamine 1,4'-bisphosphate <=> 3-Deoxy-D-manno-octulosonyl-lipid IV(A). 2,3,2'3'-Tetrakis(3-hydroxytetradecanoyl)-D-glucosaminyl-1,6-beta-D-glucosamine 1,4'-bisphosphate + CMP-3-deoxy-D-manno-octulosonate <=> 3-Deoxy-D-manno-octulosonyl-lipid IV(A) + CMP (R04658, EC 2.4.99.12). Catalysed by 3-deoxy-D-manno-octulosonic-acid transferase: FSB75_06810.
(8) 3-Deoxy-D-manno-octulosonyl-lipid IV(A) <=> KDO2-lipid IVA. 3-Deoxy-D-manno-octulosonyl-lipid IV(A) + CMP-3-deoxy-D-manno-octulosonate <=> KDO2-lipid IVA + CMP (R05074, EC 2.4.99.13). Catalysed by 3-deoxy-D-manno-octulosonic-acid transferase: FSB75_06810.
(9) KDO2-lipid IVA <=> Lauroyl-KDO2-lipid IV(A). Dodecanoyl-[acyl-carrier protein] + KDO2-lipid IVA <=> Lauroyl-KDO2-lipid IV(A) + Acyl-carrier protein (R05146, EC 2.3.1.241). Catalysed by Kdo2-lipid IVA lauroyltransferase/acyltransferase: FSB75_13585.
(10) Lauroyl-KDO2-lipid IV(A) <=> KDO2-lipid A. Reaction R05075. No gene is listed for this step.

Lysine biosynthesis, succinyl-DAP pathway, aspartate => lysine (module M00016, partly present):
(1) L-Aspartate <=> 4-Phospho-L-aspartate. Reaction R00480 (FSB75_01490, FSB75_03485, thrA), as in step 1 of module M00527.
(2) 4-Phospho-L-aspartate <=> L-Aspartate 4-semialdehyde. Reaction R02291 (FSB75_17775), as in step 2 of module M00527.
(3) L-Aspartate 4-semialdehyde <=> (2S,4S)-4-Hydroxy-2,3,4,5-tetrahydrodipicolinate. Reaction R10147 (FSB75_21440), as in step 3 of module M00527.
(4) (2S,4S)-4-Hydroxy-2,3,4,5-tetrahydrodipicolinate <=> 2,3,4,5-Tetrahydrodipicolinate. Reaction R04198 (dapB), as in step 4 of module M00527. Alternatively: Reaction R04199 (dapB), as in step 4 of module M00527.
(5) 2,3,4,5-Tetrahydrodipicolinate <=> N-Succinyl-2-L-amino-6-oxoheptanedioate. Succinyl-CoA + 2,3,4,5-Tetrahydrodipicolinate + H2O <=> CoA + N-Succinyl-2-L-amino-6-oxoheptanedioate (R04365, EC 2.3.1.117). Catalysed by 2,3,4,5-tetrahydropyridine-2,6-dicarboxylate N-succinyltransferase: FSB75_06225.
(6) N-Succinyl-2-L-amino-6-oxoheptanedioate <=> N-Succinyl-LL-2,6-diaminoheptanedioate. N-Succinyl-LL-2,6-diaminoheptanedioate + 2-Oxoglutarate <=> N-Succinyl-2-L-amino-6-oxoheptanedioate + L-Glutamate (R04475, EC 2.6.1.17). Catalysed by acetylornithine/N-succinyldiaminopimelate aminotransferase: FSB75_01395.
(7) N-Succinyl-LL-2,6-diaminoheptanedioate <=> LL-2,6-Diaminoheptanedioate. Reaction R02734. No gene is listed for this step.
(8) LL-2,6-Diaminoheptanedioate <=> meso-2,6-Diaminoheptanedioate. Reaction R02735 (FSB75_03850), as in step 6 of module M00527.
(9) meso-2,6-Diaminoheptanedioate <=> L-Lysine. Reaction R00451 (lysA), as in step 7 of module M00527.

Riboflavin biosynthesis, plants and bacteria, GTP => riboflavin/FMN/FAD (module M00125, partly present):
(1) GTP <=> 2,5-Diamino-6-(5-phospho-D-ribosylamino)pyrimidin-4(3H)-one. GTP + 4 H2O <=> Formate + 2,5-Diamino-6-(5-phospho-D-ribosylamino)pyrimidin-4(3H)-one + 2 Orthophosphate (R00425, EC 3.5.4.25). Catalysed by 3,4-dihydroxy 2-butanone 4-phosphate synthase / GTP cyclohydrolase II: FSB75_07460.
(2) 2,5-Diamino-6-(5-phospho-D-ribosylamino)pyrimidin-4(3H)-one <=> 5-Amino-6-(5'-phosphoribosylamino)uracil. 2,5-Diamino-6-(5-phospho-D-ribosylamino)pyrimidin-4(3H)-one + H2O <=> 5-Amino-6-(5'-phosphoribosylamino)uracil + Ammonia (R03459, EC 3.5.4.26). Catalysed by diaminohydroxyphosphoribosylaminopyrimidine deaminase / 5-amino-6-(5-phosphoribosylamino)uracil reductase: ribD (FSB75_00880).
(3) 5-Amino-6-(5'-phosphoribosylamino)uracil <=> 5-Amino-6-(5'-phospho-D-ribitylamino)uracil. 5-Amino-6-(5'-phospho-D-ribitylamino)uracil + NADP+ <=> 5-Amino-6-(5'-phosphoribosylamino)uracil + NADPH + H+ (R03458, EC 1.1.1.193). Catalysed by diaminohydroxyphosphoribosylaminopyrimidine deaminase / 5-amino-6-(5-phosphoribosylamino)uracil reductase: ribD.
(4) 5-Amino-6-(5'-phospho-D-ribitylamino)uracil <=> 5-Amino-6-(1-D-ribitylamino)uracil. Reaction R07280. No gene is listed for this step.
(5) New starting compound: D-Ribulose 5-phosphate <=> L-3,4-Dihydroxybutan-2-one 4-phosphate. D-Ribulose 5-phosphate <=> L-3,4-Dihydroxybutan-2-one 4-phosphate + Formate (R07281, EC 4.1.99.12). Catalysed by 3,4-dihydroxy 2-butanone 4-phosphate synthase / GTP cyclohydrolase II: FSB75_07460.
(6) 5-Amino-6-(1-D-ribitylamino)uracil + L-3,4-Dihydroxybutan-2-one 4-phosphate <=> 6,7-Dimethyl-8-(D-ribityl)lumazine. 5-Amino-6-(1-D-ribitylamino)uracil + L-3,4-Dihydroxybutan-2-one 4-phosphate <=> 6,7-Dimethyl-8-(D-ribityl)lumazine + 2 H2O + Orthophosphate (R04457, EC 2.5.1.78). Catalysed by 6,7-dimethyl-8-ribityllumazine synthase: FSB75_03240.
(7) 6,7-Dimethyl-8-(D-ribityl)lumazine <=> Riboflavin. 2 6,7-Dimethyl-8-(D-ribityl)lumazine <=> Riboflavin + 5-Amino-6-(1-D-ribitylamino)uracil (R00066, EC 2.5.1.9). Catalysed by riboflavin synthase: FSB75_21215.
(8) Riboflavin <=> FMN. ATP + Riboflavin <=> ADP + FMN (R00549, EC 2.7.1.26). Catalysed by riboflavin kinase / FMN adenylyltransferase: FSB75_06735.
(9) FMN <=> FAD. ATP + FMN <=> Diphosphate + FAD (R00161, EC 2.7.7.2). Catalysed by riboflavin kinase / FMN adenylyltransferase: FSB75_06735.

Deoxyribonucleotide biosynthesis, ADP/GDP/CDP/UDP => dATP/dGTP/dCTP/dUTP (module M00053, partly present):
(1) ADP <=> dADP. dADP + Thioredoxin disulfide + H2O <=> Thioredoxin + ADP (R02017, EC 1.17.4.1). Catalysed by ribonucleoside-diphosphate reductase alpha chain: FSB75_09485.
(2) dADP <=> dATP. ATP + dADP <=> ADP + dATP (R01137, EC 2.7.4.6). Catalysed by nucleoside-diphosphate kinase: FSB75_04205.
(3) New starting compound: GDP <=> dGDP. dGDP + Thioredoxin disulfide + H2O <=> GDP + Thioredoxin (R02019, EC 1.17.4.1). Catalysed by ribonucleoside-diphosphate reductase alpha chain: FSB75_09485.
(4) dGDP <=> dGTP. ATP + dGDP <=> ADP + dGTP (R01857, EC 2.7.4.6). Catalysed by nucleoside-diphosphate kinase: FSB75_04205.
(5) New starting compound: CDP <=> dCDP. dCDP + Thioredoxin disulfide + H2O <=> Thioredoxin + CDP (R02024, EC 1.17.4.1). Catalysed by ribonucleoside-diphosphate reductase alpha chain: FSB75_09485.
(6) dCDP <=> dCTP. ATP + dCDP <=> ADP + dCTP (R02326, EC 2.7.4.6). Catalysed by nucleoside-diphosphate kinase: FSB75_04205.
(7) New starting compound: UDP <=> dUDP. dUDP + Thioredoxin disulfide + H2O <=> Thioredoxin + UDP (R02018, EC 1.17.4.1). Catalysed by ribonucleoside-diphosphate reductase alpha chain: FSB75_09485.
(8) dUDP <=> dUTP. ATP + dUDP <=> ADP + dUTP (R02331, EC 2.7.4.6). Catalysed by nucleoside-diphosphate kinase: FSB75_04205.

Methionine biosynthesis, aspartate => homoserine => methionine (module M00017, partly present):
(1) L-Aspartate <=> 4-Phospho-L-aspartate. Reaction R00480 (FSB75_01490, FSB75_03485, thrA), as in step 1 of module M00527.
(2) 4-Phospho-L-aspartate <=> L-Aspartate 4-semialdehyde. Reaction R02291 (FSB75_17775), as in step 2 of module M00527.
(3) L-Aspartate 4-semialdehyde <=> L-Homoserine. Reaction R01773 (FSB75_02305, thrA), as in step 3 of module M00018. Alternatively: Reaction R01775 (FSB75_02305, thrA), as in step 3 of module M00018.
(4) L-Homoserine <=> O-Succinyl-L-homoserine. Succinyl-CoA + L-Homoserine <=> CoA + O-Succinyl-L-homoserine (R01777, EC 2.3.1.46). Catalysed by homoserine O-acetyltransferase/O-succinyltransferase: metX (FSB75_08355).
(5) O-Succinyl-L-homoserine <=> L-Cystathionine. Reaction R03260. No gene is listed for this step.
(6) From the product of step 3: L-Homoserine <=> O-Phospho-L-homoserine. Reaction R01771 (FSB75_08380), as in step 4 of module M00018.
(7) O-Phospho-L-homoserine <=> L-Cystathionine. Reaction R13363. No gene is listed for this step.
(8) L-Cystathionine <=> L-Homocysteine. L-Cystathionine + H2O <=> L-Homocysteine + Ammonia + Pyruvate (R01286, EC 4.4.1.13). Catalysed by cysteine-S-conjugate beta-lyase: FSB75_02300.
(9) L-Homocysteine <=> L-Methionine. 5-Methyltetrahydrofolate + L-Homocysteine <=> Tetrahydrofolate + L-Methionine (R00946, EC 2.1.1.13). Catalysed by 5-methyltetrahydrofolate--homocysteine methyltransferase: FSB75_16750, metH (FSB75_16755).

Arginine biosynthesis, glutamate => acetylcitrulline => arginine (module M00845, partly present):
(1) L-Glutamate <=> N-Acetyl-L-glutamate. Reaction R00259 (FSB75_14270, FSB75_15180), as in step 1 of module M00028.
(2) N-Acetyl-L-glutamate <=> N-Acetyl-L-glutamate 5-phosphate. Reaction R02649 (argB), as in step 2 of module M00028.
(3) N-Acetyl-L-glutamate 5-phosphate <=> N-Acetyl-L-glutamate 5-semialdehyde. Reaction R03443 (FSB75_01385), as in step 3 of module M00028.
(4) N-Acetyl-L-glutamate 5-semialdehyde <=> N-Acetylornithine. Reaction R02283 (FSB75_01395), as in step 4 of module M00028.
(5) N-Acetylornithine + Carbamoyl phosphate <=> N-Acetyl-L-citrulline. Reaction R07245. No gene is listed for this step.
(6) N-Acetyl-L-citrulline <=> L-Citrulline. N-Acetyl-L-citrulline + H2O <=> Acetate + L-Citrulline (R09107, EC 3.5.1.16). Catalysed by acetylornithine deacetylase: FSB75_01410.
(7) L-Citrulline + L-Aspartate <=> N-(L-Arginino)succinate. ATP + L-Citrulline + L-Aspartate <=> AMP + Diphosphate + N-(L-Arginino)succinate (R01954, EC 6.3.4.5). Catalysed by argininosuccinate synthase: FSB75_01380.
(8) N-(L-Arginino)succinate <=> L-Arginine + Fumarate. N-(L-Arginino)succinate <=> Fumarate + L-Arginine (R01086, EC 4.3.2.1). Catalysed by argininosuccinate lyase: argH (FSB75_01415).

Phenylacetate degradation, phenylaxetate => acetyl-CoA/succinyl-CoA (module M00878, partly present):
(1) Phenylacetic acid <=> Phenylacetyl-CoA. Reaction R02539. No gene is listed for this step.
(2) Phenylacetyl-CoA <=> 2-(1,2-Epoxy-1,2-dihydrophenyl)acetyl-CoA. Phenylacetyl-CoA + Oxygen + NADPH + H+ <=> 2-(1,2-Epoxy-1,2-dihydrophenyl)acetyl-CoA + H2O + NADP+ (R09838, EC 1.14.13.149). Catalysed by ring-1,2-phenylacetyl-CoA epoxidase subunit PaaA: paaA (FSB75_17800); ring-1,2-phenylacetyl-CoA epoxidase subunit PaaB: FSB75_17805; ring-1,2-phenylacetyl-CoA epoxidase subunit PaaC: paaC (FSB75_17810); ring-1,2-phenylacetyl-CoA epoxidase subunit PaaD: paaJ (FSB75_17225); ring-1,2-phenylacetyl-CoA epoxidase subunit PaaE: paaK (FSB75_17790), FSB75_19025.
(3) 2-(1,2-Epoxy-1,2-dihydrophenyl)acetyl-CoA <=> 2-Oxepin-2(3H)-ylideneacetyl-CoA (R09837, EC 5.3.3.18). Catalysed by 2-(1,2-epoxy-1,2-dihydrophenyl)acetyl-CoA isomerase: FSB75_17220.
(4) 2-Oxepin-2(3H)-ylideneacetyl-CoA <=> 3-Oxo-5,6-dehydrosuberyl-CoA semialdehyde. 2-Oxepin-2(3H)-ylideneacetyl-CoA + H2O <=> 3-Oxo-5,6-dehydrosuberyl-CoA semialdehyde (R09836, EC 3.3.2.12). Catalysed by oxepin-CoA hydrolase / 3-oxo-5,6-dehydrosuberyl-CoA semialdehyde dehydrogenase: paaZ (FSB75_17235).
(5) 3-Oxo-5,6-dehydrosuberyl-CoA semialdehyde <=> 3-Oxo-5,6-dehydrosuberyl-CoA. 3-Oxo-5,6-dehydrosuberyl-CoA semialdehyde + NADP+ + H2O <=> 3-Oxo-5,6-dehydrosuberyl-CoA + NADPH + H+ (R09820, EC 1.2.1.91). Catalysed by oxepin-CoA hydrolase / 3-oxo-5,6-dehydrosuberyl-CoA semialdehyde dehydrogenase: paaZ.
(6) 3-Oxo-5,6-dehydrosuberyl-CoA <=> 5-Carboxy-2-pentenoyl-CoA. 3-Oxo-5,6-dehydrosuberyl-CoA + CoA <=> 5-Carboxy-2-pentenoyl-CoA + Acetyl-CoA (R09839, EC 2.3.1.223). Catalysed by 2-(1,2-epoxy-1,2-dihydrophenyl)acetyl-CoA isomerase: FSB75_17220.
(7) 5-Carboxy-2-pentenoyl-CoA <=> (3S)-3-Hydroxyadipyl-CoA. Reaction R06942. No gene is listed for this step.
(8) (3S)-3-Hydroxyadipyl-CoA <=> 3-Oxoadipyl-CoA. (3S)-3-Hydroxyadipyl-CoA + NAD+ <=> 3-Oxoadipyl-CoA + NADH + H+ (R06941, EC 1.1.1.157). Catalysed by 3-hydroxybutyryl-CoA dehydrogenase: FSB75_00305, FSB75_00315, FSB75_16505, FSB75_18600, FSB75_20785.
(9) 3-Oxoadipyl-CoA <=> Succinyl-CoA. Succinyl-CoA + Acetyl-CoA <=> CoA + 3-Oxoadipyl-CoA (R00829, EC 2.3.1.16). Catalysed by acetyl-CoA acyltransferase: FSB75_20110.

De novo pyrimidine biosynthesis, glutamine (+ PRPP) => UMP (module M00051, partly present):
(1) L-Glutamine <=> Carbamoyl phosphate. 2 ATP + L-Glutamine + HCO3- + H2O <=> 2 ADP + Orthophosphate + L-Glutamate + Carbamoyl phosphate (R00575, EC 6.3.5.5). Catalysed by carbamoyl-phosphate synthase large subunit: carB (FSB75_13065); carbamoyl-phosphate synthase small subunit: carA (FSB75_08725).
(2) Carbamoyl phosphate <=> N-Carbamoyl-L-aspartate. Carbamoyl phosphate + L-Aspartate <=> Orthophosphate + N-Carbamoyl-L-aspartate (R01397, EC 2.1.3.2). Catalysed by aspartate carbamoyltransferase catalytic subunit: FSB75_01790.
(3) N-Carbamoyl-L-aspartate <=> (S)-Dihydroorotate. (S)-Dihydroorotate + H2O <=> N-Carbamoyl-L-aspartate (R01993, EC 3.5.2.3). Catalysed by dihydroorotase: FSB75_02670, FSB75_08110.
(4) (S)-Dihydroorotate <=> Orotate. (S)-Dihydroorotate + Quinone <=> Orotate + Hydroquinone (R01868, EC 1.3.5.2). Catalysed by dihydroorotate dehydrogenase: FSB75_20115.
(5) Orotate + 5-Phospho-alpha-D-ribose 1-diphosphate <=> Orotidine 5'-phosphate. Orotidine 5'-phosphate + Diphosphate <=> Orotate + 5-Phospho-alpha-D-ribose 1-diphosphate (R01870, EC 2.4.2.10). Catalysed by orotate phosphoribosyltransferase: FSB75_01805.
(6) Orotidine 5'-phosphate <=> UMP. Orotidine 5'-phosphate <=> UMP + CO2 (R00965, EC 4.1.1.23). Catalysed by orotidine-5'-phosphate decarboxylase: pyrF (FSB75_04295).

Pimeloyl-ACP biosynthesis, BioC-BioH pathway, malonyl-ACP => pimeloyl-ACP (module M00572, partly present):
(1) Malonyl-[acyl-carrier protein] <=> Malonyl-[acp] methyl ester. Reaction R09543. No gene is listed for this step.
(2) Malonyl-[acp] methyl ester <=> 3-Ketoglutaryl-[acp] methyl ester. Malonyl-[acp] methyl ester + Malonyl-[acyl-carrier protein] <=> 3-Ketoglutaryl-[acp] methyl ester + CO2 + Acyl-carrier protein (R10115, EC 2.3.1.179). Catalysed by 3-oxoacyl-[acyl-carrier-protein] synthase II: fabF.
(3) 3-Ketoglutaryl-[acp] methyl ester <=> 3-Hydroxyglutaryl-[acp] methyl ester. 3-Ketoglutaryl-[acp] methyl ester + NADPH + H+ <=> 3-Hydroxyglutaryl-[acp] methyl ester + NADP+ (R10116, EC 1.1.1.100). Catalysed by 3-oxoacyl-[acyl-carrier protein] reductase: FSB75_04305, FSB75_07815, fabG.
(4) 3-Hydroxyglutaryl-[acp] methyl ester <=> Enoylglutaryl-[acp] methyl ester. Reaction R10117. No gene is listed for this step.
(5) Enoylglutaryl-[acp] methyl ester <=> Glutaryl-[acp] methyl ester. Enoylglutaryl-[acp] methyl ester + NADPH + H+ <=> Glutaryl-[acp] methyl ester + NADP+ (R10118, EC 1.3.1.10). Catalysed by enoyl-[acyl-carrier protein] reductase I: FSB75_18645.
(6) Glutaryl-[acp] methyl ester <=> 3-Ketopimeloyl-[acp] methyl ester. Glutaryl-[acp] methyl ester + Malonyl-[acyl-carrier protein] <=> 3-Ketopimeloyl-[acp] methyl ester + CO2 + Acyl-carrier protein (R10119, EC 2.3.1.179). Catalysed by 3-oxoacyl-[acyl-carrier-protein] synthase II: fabF.
(7) 3-Ketopimeloyl-[acp] methyl ester <=> 3-Hydroxypimeloyl-[acp] methyl ester. 3-Ketopimeloyl-[acp] methyl ester + NADPH + H+ <=> 3-Hydroxypimeloyl-[acp] methyl ester + NADP+ (R10120, EC 1.1.1.100). Catalysed by 3-oxoacyl-[acyl-carrier protein] reductase: FSB75_04305, FSB75_07815, fabG.
(8) 3-Hydroxypimeloyl-[acp] methyl ester <=> Enoylpimeloyl-[acp] methyl ester. Reaction R10121. No gene is listed for this step.
(9) Enoylpimeloyl-[acp] methyl ester <=> Pimeloyl-[acyl-carrier protein] methyl ester. Enoylpimeloyl-[acp] methyl ester + NADPH + H+ <=> Pimeloyl-[acyl-carrier protein] methyl ester + NADP+ (R10122, EC 1.3.1.10). Catalysed by enoyl-[acyl-carrier protein] reductase I: FSB75_18645.
(10) Pimeloyl-[acyl-carrier protein] methyl ester <=> Pimeloyl-[acyl-carrier protein]. Reaction R09725. No gene is listed for this step.

PreQ1 biosynthesis, GTP => 7-Aminomethyl-7-deazaguanine (module M00988, partly present):
(1) GTP <=> Formamidopyrimidine nucleoside triphosphate. Reaction R00428 (folE), as in step 1 of module M00126.
(2) Formamidopyrimidine nucleoside triphosphate <=> 2,5-Diaminopyrimidine nucleoside triphosphate. Reaction R05046 (folE), as in step 2 of module M00126.
(3) 2,5-Diaminopyrimidine nucleoside triphosphate <=> 2,5-Diamino-6-(5'-triphosphoryl-3',4'-trihydroxy-2'-oxopentyl)-amino-4-oxopyrimidine. Reaction R05048 (folE), as in step 3 of module M00126.
(4) 2,5-Diamino-6-(5'-triphosphoryl-3',4'-trihydroxy-2'-oxopentyl)-amino-4-oxopyrimidine <=> 7,8-Dihydroneopterin 3'-triphosphate. Reaction R04639 (folE), as in step 4 of module M00126.
(5) 7,8-Dihydroneopterin 3'-triphosphate <=> 6-Carboxy-5,6,7,8-tetrahydropterin. 7,8-Dihydroneopterin 3'-triphosphate + H2O <=> 6-Carboxy-5,6,7,8-tetrahydropterin + Acetaldehyde + Triphosphate (R09959, EC 4.1.2.50). Catalysed by 6-pyruvoyltetrahydropterin/6-carboxytetrahydropterin synthase: FSB75_07935, queD (FSB75_10825).
(6) 6-Carboxy-5,6,7,8-tetrahydropterin <=> 7-Carboxy-7-carbaguanine. 6-Carboxy-5,6,7,8-tetrahydropterin <=> 7-Carboxy-7-carbaguanine + Ammonia (R10002, EC 4.3.99.3). Catalysed by 7-carboxy-7-deazaguanine synthase: FSB75_13530.
(7) 7-Carboxy-7-carbaguanine <=> 7-Cyano-7-carbaguanine. Reaction R09978. No gene is listed for this step.
(8) 7-Cyano-7-carbaguanine <=> 7-Aminomethyl-7-carbaguanine. Reaction R07605. No gene is listed for this step.

Shikimate pathway, phosphoenolpyruvate + erythrose-4P => chorismate (module M00022, partly present):
(1) Phosphoenolpyruvate + D-Erythrose 4-phosphate <=> 2-Dehydro-3-deoxy-D-arabino-heptonate 7-phosphate. Reaction R01826. No gene is listed for this step.
(2) 2-Dehydro-3-deoxy-D-arabino-heptonate 7-phosphate <=> 3-Dehydroquinate. 2-Dehydro-3-deoxy-D-arabino-heptonate 7-phosphate <=> 3-Dehydroquinate + Orthophosphate (R03083, EC 4.2.3.4). Catalysed by 3-dehydroquinate synthase: aroB (FSB75_20750).
(3) 3-Dehydroquinate <=> 3-Dehydroshikimate. 3-Dehydroquinate <=> 3-Dehydroshikimate + H2O (R03084, EC 4.2.1.10). Catalysed by 3-dehydroquinate dehydratase II: aroQ (FSB75_08730).
(4) 3-Dehydroshikimate <=> Shikimate. Reaction R02413. No gene is listed for this step.
(5) Shikimate <=> Shikimate 3-phosphate. ATP + Shikimate <=> ADP + Shikimate 3-phosphate (R02412, EC 2.7.1.71). Catalysed by shikimate kinase: FSB75_03040; shikimate kinase / 3-dehydroquinate synthase: aroB.
(6) Shikimate 3-phosphate <=> 5-O-(1-Carboxyvinyl)-3-phosphoshikimate. Phosphoenolpyruvate + Shikimate 3-phosphate <=> Orthophosphate + 5-O-(1-Carboxyvinyl)-3-phosphoshikimate (R03460, EC 2.5.1.19). Catalysed by 3-phosphoshikimate 1-carboxyvinyltransferase: aroA (FSB75_20755).
(7) 5-O-(1-Carboxyvinyl)-3-phosphoshikimate <=> Chorismate. 5-O-(1-Carboxyvinyl)-3-phosphoshikimate <=> Chorismate + Orthophosphate (R01714, EC 4.2.3.5). Catalysed by chorismate synthase: FSB75_20760.

Purine degradation, xanthine => urea (module M00546, partly present):
(1) Xanthine <=> Urate. Reaction R02103 (FSB75_14665, FSB75_14670, FSB75_19555, FSB75_19565, FSB75_14675), as in step 4 of module M00959.
(2) Urate <=> 5-Hydroxyisourate. Reaction R02106 or R09514. No gene is listed for this step.
